AGORA 1.03 Escherichia coli UTI89 (UPEC): Terpenoid backbone biosynthesis
Organism: Escherichia coli UTI89 (UPEC)
14 reactions and 8 genes.

- Glyceraldehyde 3-phosphate + H+ + pyruvate => CO2 + 1-deoxy-D-xylulose 5-phosphate in the cytosol. 1-deoxy-D-xylulose 5-phosphate synthase (EC 2.2.1.7), encoded by 364106.8.peg.549.
- 1-deoxy-D-xylulose 5-phosphate + H+ + NADPH <=> 2-C-methyl-D-erythritol 4-phosphate + NADP+ in the cytosol. 1-deoxy-D-xylulose reductoisomerase, reversible, encoded by 364106.8.peg.314.
- 2-C-methyl-D-erythritol 4-phosphate + CTP + H+ => 4-(cytidine 5-diphospho)-2-C-methyl-D-erythritol + Diphosphate in the cytosol. 2-C-methyl-D-erythritol 4-phosphate cytidylyltransferase (EC 2.7.7.60), encoded by 364106.8.peg.3100.
- 4-(cytidine 5-diphospho)-2-C-methyl-D-erythritol + ATP => 2-phospho-4-(cytidine 5-diphospho)-2-C-methyl-D-erythritol + ADP + H+ in the cytosol. 4-(cytidine 5-diphospho)-2-C-methyl-D-erythritol kinase (EC 2.7.1.148), encoded by 364106.8.peg.1456.
- 2-phospho-4-(cytidine 5-diphospho)-2-C-methyl-D-erythritol => 2-C-methyl-D-erythritol 2,4-cyclodiphosphate + CMP in the cytosol. 2-C-methyl-D-erythritol 2,4-cyclodiphosphate synthase (EC 4.6.1.12), encoded by 364106.8.peg.3099.
- 2-C-methyl-D-erythritol 2,4-cyclodiphosphate + NADH => 1-hydroxy-2-methyl-2-(E)-butenyl 4-diphosphate + H2O + NAD+ in the cytosol. 2C-methyl-D-erythritol 2,4 cyclodiphosphate dehydratase, encoded by 364106.8.peg.2840.
- 1-hydroxy-2-methyl-2-(E)-butenyl 4-diphosphate + H+ + NADH => Dimethylallyl diphosphate + H2O + NAD+ in the cytosol. 1-hydroxy-2-methyl-2-(E)-butenyl 4-diphosphate reductase (dmpp) (EC 1.17.1.2), encoded by 364106.8.peg.158.
- 1-hydroxy-2-methyl-2-(E)-butenyl 4-diphosphate + H+ + NADPH <=> Dimethylallyl diphosphate + H2O + NADP+ in the cytosol. 4-hydroxy-3-methylbut-2-enyl diphosphate reductase (NADP), reversible, encoded by 364106.8.peg.158.
- 1-hydroxy-2-methyl-2-(E)-butenyl 4-diphosphate + H+ + NADH => H2O + Isopentenyl diphosphate + NAD+ in the cytosol. 1-hydroxy-2-methyl-2-(E)-butenyl 4-diphosphate reductase (ipdp) (EC 1.17.1.2), encoded by 364106.8.peg.158.
- 2-trans,6-trans,10-trans-geranylgeranyl diphosphate(3-) + Isopentenyl diphosphate => all-trans-Pentaprenyl diphosphate + Diphosphate in the cytosol. geranylgeranyltranstransferase (EC 2.5.1.81), encoded by 364106.8.peg.3579.
- Isopentenyl diphosphate + all-trans-Pentaprenyl diphosphate => all-trans-Hexaprenyl diphosphate + Diphosphate in the cytosol. trans-pentaprenyltranstransferase (EC 2.5.1.-), encoded by 364106.8.peg.3579.
- all-trans-Hexaprenyl diphosphate + Isopentenyl diphosphate => all-trans-Heptaprenyl diphosphate + Diphosphate in the cytosol. trans-hexaprenyltranstransferase (EC 2.5.1.-), encoded by 364106.8.peg.3579.
- all-trans-Heptaprenyl diphosphate + Isopentenyl diphosphate => all-trans-Octaprenyl diphosphate + Diphosphate in the cytosol. all-trans-Heptaprenyltransferase, encoded by 364106.8.peg.3579.
- 1-hydroxy-2-methyl-2-(E)-butenyl 4-diphosphate + H+ + NADPH => H2O + Isopentenyl diphosphate + NADP+ in the cytosol. isopentenyl-diphosphateNAD(P)+ oxidoreductase, encoded by 364106.8.peg.158.